Curtobacterium sp. Leaf154 (dtriadis/ModelSEEDpy): Reactions with no subsystem (part 2 of 2)
Organism: Curtobacterium sp. Leaf154
230 reactions and 195 genes.

100. aminopeptidase (rxn12633_c0), EC 3.4.13.18
   H2O + ala-L-asp-L ⇌ L-Alanine + L-Aspartate  (cytosol)
   Genes: ASF75_RS01645 or ASF75_RS03800 or ASF75_RS04330 or ASF75_RS13095 or ASF75_RS01710 or ASF75_RS11310

101. aminopeptidase (rxn12642_c0), EC 3.4.13.18
   H2O + Ala-His ⇌ L-Alanine + L-Histidine  (cytosol)
   Genes: ASF75_RS01645 or ASF75_RS03800 or ASF75_RS04330 or ASF75_RS13095 or ASF75_RS01710 or ASF75_RS11310

102. methionyl aminopeptidase (rxn12636_c0)
   H2O + H+ + met-L-ala-L ⇌ L-Alanine + L-Methionine  (cytosol)
   Genes: ASF75_RS01645 or ASF75_RS03800 or ASF75_RS04330 or ASF75_RS13095 or ASF75_RS01710 or ASF75_RS11310

103. aminopeptidase (rxn12635_c0), EC 3.4.13.18
   H2O + Gly-Met ⇌ Glycine + L-Methionine  (cytosol)
   Genes: ASF75_RS01645 or ASF75_RS03800 or ASF75_RS04330 or ASF75_RS13095 or ASF75_RS01710 or ASF75_RS11310

104. Gly-Leu aminopeptidase (rxn12845_c0), EC 3.4.11.2
   H2O + Gly-Leu ⇌ Glycine + L-Leucine  (cytosol)
   Genes: ASF75_RS01645 or ASF75_RS03800 or ASF75_RS04330 or ASF75_RS13095 or ASF75_RS01710 or ASF75_RS11310

105. methionyl aminopeptidase (rxn12645_c0)
   H2O + gly-asn-L ⇌ Glycine + L-Asparagine  (cytosol)
   Genes: ASF75_RS01645 or ASF75_RS03800 or ASF75_RS04330 or ASF75_RS13095 or ASF75_RS01710 or ASF75_RS11310

106. O-Succinylbenzoyl-CoA 1,4-dihydroxy-2-naphthoate-lyase (rxn02898_c0), EC 4.1.3.36
   Succinylbenzoyl-CoA → CoA + 1-4-Dihydroxy-2-naphthoate  (cytosol)
   Genes: ASF75_RS08940

107. succinate dehyrdogenase (rxn10126_c0)
   FADH2 + Ubiquinone-8 → FAD + H+ + Ubiquinol-8  (cytosol)
   Genes: ASF75_RS09585 and ASF75_RS09590

108. 1-tetradecanoyl-sn-glycerol 3-phosphate O-acyltransferase (n-C14:0) (rxn08084_c0), EC 2.3.1.51
   H+ + Myristoyl-ACP + 1-tetradecanoyl-sn-glycerol 3-phosphate → ACP + 1,2-ditetradecanoyl-sn-glycerol 3-phosphate  (cytosol)
   Genes: ASF75_RS00530 or ASF75_RS04455 or ASF75_RS04975

109. CDP-diacylglycerol synthetase (n-C14:0) (rxn08307_c0), EC 2.7.7.41
   CTP + 1,2-ditetradecanoyl-sn-glycerol 3-phosphate → PPi + H+ + CDP-1,2-ditetradecanoylglycerol  (cytosol)
   Genes: ASF75_RS04250

110. isohexadecanoyl-phosphatidate cytidylyltransferase (rxn10225_c0), EC 2.7.7.41
   CTP + 1,2-diisohexadecanoyl-sn-glycerol 3-phosphate → PPi + H+ + CDP-1,2-diisohexadecanoylglycerol  (cytosol)
   Genes: ASF75_RS04250

111. Lactose galactohydrolase (rxn00816_c0), EC 3.2.1.108, 3.2.1.23
   H2O + LACT ⇌ D-Glucose + Galactose  (cytosol)
   Genes: ASF75_RS05890 or ASF75_RS05955 or ASF75_RS07885 or ASF75_RS11870 or ASF75_RS16905

112. D-glucose aldose-ketose-isomerase (rxn00223_c0), EC 5.3.1.5
   D-Glucose ⇌ D-Fructose  (cytosol)
   Genes: ASF75_RS15300

113. ATP:D-fructose 6-phosphotransferase (rxn00547_c0), EC 2.7.1.1, 2.7.1.4
   ATP + D-Fructose → ADP + H+ + D-fructose-6-phosphate  (cytosol)
   Genes: ASF75_RS02100

114. D-Mannitol-1-phosphate:NAD+ 5-oxidoreductase (rxn00546_c0), EC 1.1.1.17
   NAD + D-mannitol-1-phosphate ⇌ NADH + H+ + D-fructose-6-phosphate  (cytosol)
   Genes: ASF75_RS09540 or ASF75_RS10145

115. D-mannose-6-phosphate aldose-ketose-isomerase (rxn00559_c0), EC 5.3.1.8
   D-mannose-6-phosphate ⇌ D-fructose-6-phosphate  (cytosol)
   Genes: ASF75_RS09905

116. D-glucose-6-phosphate aldose-ketose-isomerase (rxn00558_c0), EC 5.3.1.9
   D-glucose-6-phosphate ⇌ D-fructose-6-phosphate  (cytosol)
   Genes: ASF75_RS03035 or ASF75_RS07140

117. beta-glucosidase (methyl-alpha-D-glucoside) (rxn09978_c0), EC 3.2.1.21
   H2O + alpha-Methyl-D-glucoside ⇌ D-Glucose + Methanol  (cytosol)
   Genes: ASF75_RS06570 or ASF75_RS15275

118. beta-glucosidase (rxn09979_c0), EC 3.2.1.21
   H2O + beta-Methylglucoside ⇌ D-Glucose + Methanol  (cytosol)
   Genes: ASF75_RS06570 or ASF75_RS15275

119. CDP-diacylglycerol synthetase (n-C14:1) (rxn08308_c0), EC 2.7.7.41
   CTP + 1,2-ditetradec-7-enoyl-sn-glycerol 3-phosphate → PPi + H+ + CDP-1,2-ditetradec-7-enoylglycerol  (cytosol)
   Genes: ASF75_RS04250

120. 13-methyl-3-oxo-tetra-decanoyl-ACP:NADP+ oxidoreductase (rxn05401_c0), EC 1.1.1.0
   NADPH + H+ + 13-methyl-3-oxo-tetra-decanoyl-ACP ⇌ NADP + 13-methyl-3-hydroxy-tetra-decanoyl-ACP  (cytosol)
   Genes: ASF75_RS14755

121. arsenate reductase (rxn08171_c0)
   2 GSH + H+ + Arsenate ⇌ H2O + Oxidized glutathione + Arsenite  (cytosol)
   Genes: ASF75_RS00150 or ASF75_RS01435

122. ATP:L-selenomethione S-adenosyltransferase (rxn03264_c0), EC 2.5.1.6
   H2O + ATP + Selenomethionine → Phosphate + PPi + H+ + Se-Adenosylselenomethionine  (cytosol)
   Genes: ASF75_RS03405

123. (S)-Malate:oxygen oxidoreductase (rxn00264_c0), EC 1.1.3.3
   O2 + L-Malate → H2O2 + Oxaloacetate  (cytosol)
   Genes: ASF75_RS09300

124. 8-methyl-3-oxo-nonanoyl-ACP:NADP+ oxidoreductase (rxn05418_c0), EC 1.1.1.0
   NADPH + H+ + 8-methyl-3-oxo-nonanoyl-ACP ⇌ NADP + 8-methyl-3-hydroxy-nonanoyl-ACP  (cytosol)
   Genes: ASF75_RS14755

125. NAD kinase (dTTP) (rxn10060_c0), EC 2.7.1.23
   NAD + TTP → NADP + H+ + dTDP  (cytosol)
   Genes: ASF75_RS06485 or ASF75_RS14200

126. methionyl aminopeptidase (rxn12638_c0)
   H2O + gly-pro-L → Glycine + L-Proline  (cytosol)
   Genes: ASF75_RS01645 or ASF75_RS03800 or ASF75_RS04330 or ASF75_RS13095 or ASF75_RS01710 or ASF75_RS11310

127. proline oxidase (rxn13741_c0), EC 1.5.1.2
   L-Proline + Ubiquinone-8 → H+ + 1-Pyrroline-5-carboxylate + Ubiquinol-8  (cytosol)
   Genes: ASF75_RS00305 or ASF75_RS14370

128. (S)-2-methylbutanoyl-CoA:oxygen 2,3-oxidoreductase (rxn02268_c0), EC 1.3.99.2
   O2 + 2 2-Methylbutyryl-CoA → 2 H2O + 2 Tiglyl-CoA  (cytosol)
   Genes: ASF75_RS01095

129. FACOAL150(anteiso) (rxn05248_c0), EC 6.2.1.3
   ATP + CoA + fa4 → PPi + AMP + fa4coa  (cytosol)
   Genes: ASF75_RS00520 or ASF75_RS07285 or ASF75_RS16310

130. isotetradecanoyl-phosphatidate cytidylyltransferase (rxn10222_c0), EC 2.7.7.41
   CTP + 1,2-diisotetradecanoyl-sn-glycerol 3-phosphate → PPi + H+ + CDP-1,2-diisotetradecanoylglycerol  (cytosol)
   Genes: ASF75_RS04250

131. lactate oxidation (rxn08792_c0), EC 1.1.2.3
   L-Lactate + Ubiquinone-8 → Pyruvate + Ubiquinol-8  (cytosol)
   Genes: ASF75_RS08215

132. 4-methyl-3-oxo-pentanoyl-ACP:NADP+ oxidoreductase (rxn05410_c0), EC 1.1.1.0
   NADPH + H+ + 4-methyl-3-oxo-pentanoyl-ACP ⇌ NADP + 4-methyl-3-hydroxy-pentanoyl-ACP  (cytosol)
   Genes: ASF75_RS14755

133. 10-methyl-3-oxo-undecanoyl-ACP:NADP+ oxidoreductase (rxn05422_c0), EC 1.1.1.0
   NADPH + H+ + 10-methyl-3-oxo-undecanoyl-ACP ⇌ NADP + 10-methyl-3-hydroxy-undecanoyl-ACP  (cytosol)
   Genes: ASF75_RS14755

134. 5-methyl-3-oxo-hexanoyl-ACP:NADP+ oxidoreductase (rxn05385_c0), EC 1.1.1.0
   NADPH + H+ + 5-methyl-3-oxo-hexanoyl-ACP ⇌ NADP + 5-methyl-3-hydroxy-hexanoyl-ACP  (cytosol)
   Genes: ASF75_RS14755

135. Undecaprenyl-diphospho-N-acetylmuramoyl-(N-acetylglucosamine)- (rxn03406_c0), EC 6.3.1.2
   ATP + NH3 + Undecaprenyl-diphospho-N-acetylmuramoyl-(N-acetylglucosamine)-L-alanyl-D-glutamyl-L-lysyl-D-alanyl-D-alanine → ADP + Phosphate + H+ + Undecaprenyl-diphospho-N-acetylmuramoyl-(N-acetylglucosamine)-L-alanyl-D-glutaminyl-L-lysyl-D-alanyl-D-alanine  (cytosol)
   Genes: ASF75_RS01655 or ASF75_RS01680

136. guanylate kinase (GMP:dATP) (rxn09562_c0)
   H+ + dATP + GMP ⇌ GDP + dADP  (cytosol)
   Genes: ASF75_RS03415

137. murein D,D-carboxypeptidase (murein5p4p) (periplasm) (rxn08893_c0), EC 3.4.16.4
   H2O + two linked disacharide pentapeptide and tetrapeptide murein units (uncrosslinked, middle of chain) ⇌ D-Alanine + two linked disacharide tetrapeptide murein units (uncrosslinked, middle of chain)  (cytosol)
   Genes: ASF75_RS02865 or ASF75_RS09460

138. murein D,D-carboxypeptidase (murein5px4p) (periplasm) (rxn08890_c0), EC 3.4.16.4
   H2O + two disacharide linked murein units, pentapeptide crosslinked tetrapeptide (A2pm->D-ala) (middle of chain) ⇌ D-Alanine + two disacharide linked murein units, tetrapeptide corsslinked tetrapeptide (A2pm->D-ala) (middle of chain)  (cytosol)
   Genes: ASF75_RS02865 or ASF75_RS09460

139. D-alanine-poly(phosphoribitol) ligase (rxn10191_c0), EC 6.1.1.13
   45 ATP + 45 D-Alanine + Prenol-45n teichoic acid → 45 PPi + 45 AMP + 90 H+ + Prenol-45n teichoic acid-alanine substituted  (cytosol)

140. murein D,D-endopeptidase (murein4px4p) (periplasm) (rxn08895_c0)
   H2O + two disacharide linked murein units, tetrapeptide corsslinked tetrapeptide (A2pm->D-ala) (middle of chain) ⇌ two linked disacharide tetrapeptide murein units (uncrosslinked, middle of chain)  (cytosol)
   Genes: ASF75_RS02865 or ASF75_RS09460

141. CDP-diacylglycerol synthetase (n-C12:0) (rxn08306_c0), EC 2.7.7.41
   CTP + 1,2-didodecanoyl-sn-glycerol 3-phosphate → PPi + H+ + CDP-1,2-didodecanoylglycerol  (cytosol)
   Genes: ASF75_RS04250

142. 7-methyl-3-oxo-octanoyl-ACP:NADP+ oxidoreductase (rxn05389_c0), EC 1.1.1.0
   NADPH + H+ + 7-methyl-3-oxo-octanoyl-ACP ⇌ NADP + 7-methyl-3-hydroxy-octanoyl-ACP  (cytosol)
   Genes: ASF75_RS14755

143. aldehyde dehydrogenase (aminoacetaldehyde, NAD) (rxn05735_c0)
   H2O + NAD + Aminoacetaldehyde → NADH + Glycine + 2 H+  (cytosol)
   Genes: ASF75_RS03285

144. aminopeptidase (rxn12643_c0), EC 3.4.13.18
   H2O + Ala-Leu → L-Alanine + L-Leucine  (cytosol)
   Genes: ASF75_RS01645 or ASF75_RS03800 or ASF75_RS04330 or ASF75_RS13095 or ASF75_RS01710 or ASF75_RS11310

145. FACOAL170(anteiso) (rxn05251_c0), EC 6.2.1.3
   ATP + CoA + fa12 → PPi + AMP + fa12coa  (cytosol)
   Genes: ASF75_RS00520 or ASF75_RS07285 or ASF75_RS16310

146. fatty-acid-CoA thioesterase (tetradecenoate) (rxn08442_c0)
   H2O + Tetradecenoyl-CoA → CoA + 2 H+ + tetradecenoate  (cytosol)
   Genes: ASF75_RS11335

147. 14-methyl-3-oxo-pentadecanoyl-ACP:NADP+ oxidoreductase (rxn05430_c0), EC 1.1.1.0
   NADPH + H+ + 14-methyl-3-oxo-pentadecanoyl-ACP ⇌ NADP + 14-methyl-3-hydroxy-pentadecanoyl-ACP  (cytosol)
   Genes: ASF75_RS14755

148. polyphosphate kinase (rxn09176_c0), EC 2.7.4.1
   ATP + Phosphate ⇌ ADP + PPi  (cytosol)
   Genes: ASF75_RS12410

149. dTDP-6-deoxy-L-mannose:NADP+ 4-oxidoreductase (rxn03269_c0), EC 1.1.1.133
   NADP + GDP-L-rhamnose ⇌ NADPH + H+ + GDP-4-oxo-L-rhamnose  (cytosol)
   Genes: ASF75_RS09800

150. 6-methyl-3-oxo-octanoyl-ACP:NADP+ oxidoreductase (rxn05364_c0), EC 1.1.1.0
   NADPH + H+ + 6-methyl-3-oxo-octanoyl-ACP ⇌ NADP + 6-methyl-3-hydroxy-octanoyl-ACP  (cytosol)
   Genes: ASF75_RS14755

151. aldehyde dehydrogenase (glyoxylate, NAD) (rxn05734_c0)
   H2O + NAD + Glyoxalate ⇌ NADH + 2 H+ + Oxalate  (cytosol)
   Genes: ASF75_RS03285

152. CDP-diacylglycerol synthetase (n-C16:1) (rxn08310_c0), EC 2.7.7.41
   CTP + 1,2-dihexadec-9-enoyl-sn-glycerol 3-phosphate → PPi + H+ + CDP-1,2-dihexadec-9-enoylglycerol  (cytosol)
   Genes: ASF75_RS04250

153. anteisopentadecanoyl-phosphatidate cytidylyltransferase (rxn10224_c0), EC 2.7.7.41
   CTP + 1,2-dianteisopentadecanoyl-sn-glycerol 3-phosphate → PPi + H+ + CDP-1,2-dianteisopentadecanoylglycerol  (cytosol)
   Genes: ASF75_RS04250

154. 12-methyl-3-oxo-tetra-decanoyl-ACP:NADP+ oxidoreductase (rxn05376_c0), EC 1.1.1.0
   NADPH + H+ + 12-methyl-3-oxo-tetra-decanoyl-ACP ⇌ NADP + 12-methyl-3-hydroxy-tetra-decanoyl-ACP  (cytosol)
   Genes: ASF75_RS14755

155. Lysophospholipase L2 (2-acylglycerophosphoglycerol, n-C14:1) (rxn08847_c0), EC 3.1.1.5
   H2O + 2-Acyl-sn-glycero-3-phosphoglycerol tetradec-7-enoyl → H+ + Glycerophosphoglycerol + tetradecenoate  (cytosol)
   Genes: ASF75_RS04915 or ASF75_RS07800

156. 14-methyl-3-oxo-hexa-decanoyl-ACP:NADP+ oxidoreductase (rxn05380_c0), EC 1.1.1.0
   NADPH + H+ + 14-methyl-3-oxo-hexa-decanoyl-ACP ⇌ NADP + 14-methyl-3-hydroxy-hexa-decanoyl-ACP  (cytosol)
   Genes: ASF75_RS14755

157. 1-Deoxy-D-xylulose kinase (rxn08380_c0), EC 2.7.1.-
   ATP + 1-Deoxy-D-xylulose → ADP + H+ + 1-deoxy-D-xylulose5-phosphate  (cytosol)
   Genes: ASF75_RS12085 or ASF75_RS15295

158. 3-Phospho-D-glyceroyl phosphate phosphohydrolase (rxn01103_c0), EC 3.6.1.7
   H2O + 1,3-Bisphospho-D-glycerate → Phosphate + H+ + 3-Phosphoglycerate  (cytosol)
   Genes: ASF75_RS08620

159. 11-methyl-3-oxo-dodecanoyl-ACP:NADP+ oxidoreductase (rxn05397_c0), EC 1.1.1.0
   NADPH + H+ + 11-methyl-3-oxo-dodecanoyl-ACP ⇌ NADP + 11-methyl-3-hydroxy-dodecanoyl-ACP  (cytosol)
   Genes: ASF75_RS14755

160. 15-methyl-3-oxo-hexa-decanoyl-ACP:NADP+ oxidoreductase (rxn05405_c0), EC 1.1.1.0
   NADPH + H+ + 15-methyl-3-oxo-hexa-decanoyl-ACP ⇌ NADP + 15-methyl-3-hydroxy-hexa-decanoyl-ACP  (cytosol)
   Genes: ASF75_RS14755

161. 1-octadec-7-enoyl-sn-glycerol 3-phosphate O-acyltransferase (n-C18:1) (rxn08089_c0), EC 2.3.1.51
   H+ + Octadecenoyl-ACP + 1-octadec-11-enoyl-sn-glycerol 3-phosphate → ACP + 1,2-dioctadec-11-enoyl-sn-glycerol 3-phosphate  (cytosol)
   Genes: ASF75_RS00530 or ASF75_RS04455 or ASF75_RS04975

162. CDP-diacylglycerol synthetase (n-C18:1) (rxn08312_c0), EC 2.7.7.41
   CTP + 1,2-dioctadec-11-enoyl-sn-glycerol 3-phosphate → PPi + H+ + CDP-1,2-dioctadec-11-enoylglycerol  (cytosol)
   Genes: ASF75_RS04250

163. anteisoheptadecanoyl-phosphatidate cytidylyltransferase (rxn10221_c0), EC 2.7.7.41
   CTP + 1,2-dianteisoheptadecanoyl-sn-glycerol 3-phosphate → PPi + H+ + CDP-1,2-dianteisoheptadecanoylglycerol  (cytosol)
   Genes: ASF75_RS04250

164. 3-Oxooctodecanoyl-ACP:malonyl-[acyl-carrier-protein] C-acyltransferase (decarboxylating) (rxn05460_c0), EC 2.3.1.0
   hexadecanoyl-acp + Malonyl-acyl-carrierprotein- → CO2 + ACP + 3-Oxooctodecanoyl-ACP  (cytosol)
   Genes: ASF75_RS01045 or ASF75_RS02695

165. 3-Hydroxyoctodecanoyl-ACP:NADP+ oxidoreductase (rxn05461_c0), EC 1.1.1.0
   NADPH + H+ + 3-Oxooctodecanoyl-ACP ⇌ NADP + 3-Hydroxyoctodecanoyl-ACP  (cytosol)
   Genes: ASF75_RS14755 or ASF75_RS02960

166. 9-methyl-3-oxo-decanoyl-ACP:NADP+ oxidoreductase (rxn05393_c0), EC 1.1.1.0
   NADPH + H+ + 9-methyl-3-oxo-decanoyl-ACP ⇌ NADP + 9-methyl-3-hydroxy-decanoyl-ACP  (cytosol)
   Genes: ASF75_RS14755

167. DNA synthesis (rxn05294_c0)
   0.516638 dATP + 0.516638 dGTP + 0.516638 dCTP + 0.516638 TTP → DNA + 2.06655 PPi  (cytosol)
   Genes: ASF75_RS09420 and ASF75_RS10610 and ASF75_RS15020 and ASF75_RS00955 and ASF75_RS00660 and ASF75_RS14990 and ASF75_RS15015 and ASF75_RS15730 and ASF75_RS09430 and ASF75_RS09280 and (ASF75_RS11355 or ASF75_RS15105) and ASF75_RS04395 and ASF75_RS00265 and ASF75_RS10615 and ASF75_RS00795 and ASF75_RS03400 and ASF75_RS14995

168. Lysophospholipase L2 (2-acylglycerophosphoethanolamine, n-C14:1) (rxn08840_c0), EC 3.1.1.5
   H2O + 2-Acyl-sn-glycero-3-phosphoethanolamine tetradec-7-enoyl → H+ + Glycerophosphoethanolamine + tetradecenoate  (cytosol)
   Genes: ASF75_RS04915 or ASF75_RS07800

169. ATP:5-dehydro-2-deoxy-D-gluconate 6-phosphotransferase (rxn03932_c0)
   ATP + DKH → ADP + H+ + DKHP  (cytosol)
   Genes: ASF75_RS15670

170. FACOAL140(ISO) (rxn05247_c0), EC 6.2.1.3
   ATP + CoA + fa1 → PPi + AMP + fa1coa  (cytosol)
   Genes: ASF75_RS00520 or ASF75_RS07285 or ASF75_RS16310

171. CDP-diacylglycerol synthetase (n-C16:0) (rxn08309_c0), EC 2.7.7.41
   CTP + 1,2-dihexadecanoyl-sn-glycerol 3-phosphate → PPi + H+ + CDP-1,2-dihexadecanoylglycerol  (cytosol)
   Genes: ASF75_RS04250

172. PPTT (rxn03892_c0), EC 2.5.1.-, 2.5.1.33
   Isopentenyldiphosphate + pendp → PPi + H+ + all-trans-Hexaprenyl diphosphate  (cytosol)
   Genes: ASF75_RS08980

173. trans-hexaprenyltranstransferase (rxn03891_c0), EC 2.5.1.-, 2.5.1.30
   Isopentenyldiphosphate + all-trans-Hexaprenyl diphosphate → PPi + H+ + all-trans-Heptaprenyl diphosphate  (cytosol)
   Genes: ASF75_RS08980

174. rxn12008 (rxn12008_c0), EC 2.5.1.-
   Isopentenyldiphosphate + all-trans-Heptaprenyl diphosphate → PPi + H+ + Farnesylfarnesylgeraniol  (cytosol)
   Genes: ASF75_RS08980

175. (E)-octaprenyl-diphosphate:isopentenyl-diphosphate octaprenyltranstransferase (rxn05028_c0), EC 2.5.1.-, 2.5.1.84, 2.5.1.85
   Isopentenyldiphosphate + Farnesylfarnesylgeraniol → PPi + H+ + Solanesyl diphosphate  (cytosol)
   Genes: ASF75_RS08980

176. FACOAL170(ISO) (rxn05252_c0), EC 6.2.1.3
   ATP + CoA + fa11 → PPi + AMP + fa11coa  (cytosol)
   Genes: ASF75_RS00520 or ASF75_RS07285 or ASF75_RS16310

177. Lysophospholipase L1 (2-acylglycerophosphoethanolamine, n-C18:0) (periplasm) (rxn08808_c0), EC 3.1.1.5
   H2O + H+ + L-2-Lysophosphatidylethanolamine → Glycerophosphoethanolamine + ocdca  (cytosol)
   Genes: ASF75_RS04915 or ASF75_RS07800

178. FACOAL150(ISO) (rxn05249_c0), EC 6.2.1.3
   ATP + CoA + fa3 → PPi + AMP + fa3coa  (cytosol)
   Genes: ASF75_RS00520 or ASF75_RS07285 or ASF75_RS16310

179. isopentadecanoyl-phosphatidate cytidylyltransferase (rxn10223_c0), EC 2.7.7.41
   CTP + 1,2-diisopentadecanoyl-sn-glycerol 3-phosphate → PPi + H+ + CDP-1,2-diisopentadecanoylglycerol  (cytosol)
   Genes: ASF75_RS04250

180. Dihydrolipoamide:NAD+ oxidoreductase (rxn01241_c0), EC 1.8.1.4
   NAD + Dihydrolipoamide ⇌ NADH + H+ + Lipoamide  (cytosol)
   Genes: ASF75_RS01705

181. Lysophospholipase L2 (2-acylglycerophosphotidate, n-C14:1) (rxn08819_c0), EC 3.1.1.5
   H2O + 2-tetradec-7-enoyl-sn-glycerol 3-phosphate → 2 H+ + Glycerol-3-phosphate + tetradecenoate  (cytosol)
   Genes: ASF75_RS04915 or ASF75_RS07800

182. murein D,D-endopeptidase (murein4px4px4p) (periplasm) (rxn08898_c0)
   H2O + three disacharide linked murein units (tetrapeptide crosslinked tetrapeptide (A2pm->D-ala) & tetrapeptide corsslinked tetrapeptide (A2pm->D-ala)) (middle of chain) ⇌ three disacharide linked murein units (tetrapeptide crosslinked tetrapeptide (A2pm->D-ala), one uncrosslinked tetrapaptide) (middle of chain)  (cytosol)
   Genes: ASF75_RS02865 or ASF75_RS09460

183. 6-methyl-3-oxo-heptanoyl-ACP:NADP+ oxidoreductase (rxn05414_c0), EC 1.1.1.0
   NADPH + H+ + 6-methyl-3-oxo-heptanoyl-ACP ⇌ NADP + 6-methyl-3-hydroxy-heptanoyl-ACP  (cytosol)
   Genes: ASF75_RS14755

184. Undecaprenyl-diphospho-N-acetylmuramoyl-(N-acetylglucosamine)- (rxn03409_c0), EC 6.3.1.2
   ATP + NH3 + Undecaprenyl-diphospho-N-acetylmuramoyl--N-acetylglucosamine-L-ala-D-glu-meso-2-6-diaminopimeloyl-D-ala-D-ala → ADP + Phosphate + H+ + Undecaprenyl-diphospho-N-acetylmuramoyl-(N-acetylglucosamine)-L-alanyl-D-glutaminyl-meso-2,6-diaminopimeloyl-D-alanyl-D-alanine  (cytosol)
   Genes: ASF75_RS01655 or ASF75_RS01680

185. mRNA synthesis (rxn05295_c0)
   0.524959 ATP + 0.647183 GTP + 0.398729 CTP + 0.430787 UTP → mRNA + 2.00166 PPi  (cytosol)
   Genes: ASF75_RS04405 and ASF75_RS03565 and ASF75_RS15030 and (ASF75_RS13270 or ASF75_RS13275) and ASF75_RS13070 and (ASF75_RS01725 or ASF75_RS14205)

186. 8-methyl-3-oxo-decanoyl-ACP:NADP+ oxidoreductase (rxn05368_c0), EC 1.1.1.0
   NADPH + H+ + 8-methyl-3-oxo-decanoyl-ACP ⇌ NADP + 8-methyl-3-hydroxy-decanoyl-ACP  (cytosol)
   Genes: ASF75_RS14755

187. Nomega,Nomega'-dimethyl-L-arginine dimethylamidohydrolase (rxn01819_c0), EC 3.5.3.18
   H2O + NG,NG-Dimethyl-L-arginine → Citrulline + (CH3)2NH  (cytosol)
   Genes: ASF75_RS14320

188. Acetamide amidohydrolase (rxn00231_c0), EC 3.5.1.4
   H2O + Acetamide → NH3 + Acetate  (cytosol)
   Genes: ASF75_RS16060

189. 4-methyl-3-oxo-hexanoyl-ACP:NADP+ oxidoreductase (rxn05360_c0), EC 1.1.1.0
   NADPH + H+ + 4-methyl-3-oxo-hexanoyl-ACP ⇌ NADP + 4-methyl-3-hydroxy-hexanoyl-ACP  (cytosol)
   Genes: ASF75_RS14755

190. isoheptadecanoyl-phosphatidate cytidylyltransferase (rxn10220_c0), EC 2.7.7.41
   CTP + 1,2-diisoheptadecanoyl-sn-glycerol 3-phosphate → PPi + H+ + CDP-1,2-diisoheptadecanoylglycerol  (cytosol)
   Genes: ASF75_RS04250

191. 2-Methylpropanoyl-CoA:oxygen 2,3-oxidoreductase (rxn01923_c0), EC 1.3.99.2
   O2 + 2 Isobutyryl-CoA → 2 H2O + 2 Methacrylyl-CoA  (cytosol)
   Genes: ASF75_RS01095

192. 10-methyl-3-oxo-dodecanoyl-ACP:NADP+ oxidoreductase (rxn05372_c0), EC 1.1.1.0
   NADPH + H+ + 10-methyl-3-oxo-dodecanoyl-ACP ⇌ NADP + 10-methyl-3-hydroxy-dodecanoyl-ACP  (cytosol)
   Genes: ASF75_RS14755

193. 12-methyl-3-oxo-tridecanoyl-ACP:NADP+ oxidoreductase (rxn05426_c0), EC 1.1.1.0
   NADPH + H+ + 12-methyl-3-oxo-tridecanoyl-ACP ⇌ NADP + 12-methyl-3-hydroxy-tridecanoyl-ACP  (cytosol)
   Genes: ASF75_RS14755

194. polyphosphate kinase (rxn00104_c0), EC 2.7.4.1
   ATP + PPi + H+ ⇌ ADP + Triphosphate  (cytosol)
   Genes: ASF75_RS12410

195. adenylate kinase (Inorganic triphosphate) (rxn10052_c0)
   AMP + Triphosphate ⇌ ADP + PPi  (cytosol)
   Genes: ASF75_RS13100

196. Nucleoside triphosphate pyrophosphorylase (dttp) (rxn09014_c0), EC 3.6.1.-
   H2O + TTP → PPi + 2 H+ + dTMP  (cytosol)
   Genes: ASF75_RS15465

197. aldose reductase (acetol) (rxn08122_c0)
   NADH + H+ + Acetol ⇌ NAD + (R)-1,2-Propanediol  (cytosol)
   Genes: ASF75_RS12250

198. Flavodoxin--NADP(+) reductase (rxn19704_c0), EC 1.18.1.2, 1.19.1.1
   NADP + H+ + Reduced-flavodoxins ⇌ NADPH + Oxidized-flavodoxins  (cytosol)
   Genes: ASF75_RS02330

199. rxn04132 (rxn04132_c0)
   H2O + 5-Hydroxyisourate → CO2 + H+ + (R)-Allantoin  (cytosol)

200. ATP aminohydrolase (rxn00064_c0), EC 3.5.4.18
   H2O + ATP + H+ → NH3 + ITP  (cytosol)

201. rxn04133 (rxn04133_c0)
   H2O + 5-Hydroxyisourate → CO2 + H+ + Allantoin  (cytosol)

202. Allantoin amidohydrolase (rxn01748_c0), EC 3.5.2.5
   H2O + Allantoin ⇌ Allantoate  (cytosol)
   Genes: ASF75_RS08445

203. RXN-13329 (rxn23589_c0)
   NH3 + Glyoxalate → H2O + Iminoglycine  (cytosol)

204. enterobactin Fe(III) binding (spontaneous) (rxn08502_e0)
   Enterobactin + fe3 ⇌ Fe-enterochlin  (extracellular)

205. L-alanyl-gamma-D-glutamyl-meso-diaminopimelate hydrolase (rxn08773_c0)
   L-alanine-D-glutamate + meso-2,6-Diaminopimelate → L-alanine-D-glutamate-meso-2,6-diaminoheptanedioate + H2O  (cytosol)

206. UDP-N-acetylmuramate:L-alanyl-gamma-D-glutamyl-meso-diaminopimelate ligase (rxn09358_c0)
   ATP + UDP-MurNAc + L-alanine-D-glutamate-meso-2,6-diaminoheptanedioate → ADP + Phosphate + H+ + UDP-N-acetylmuramoyl-L-alanyl-D-gamma-glutamyl-meso-2-6-diaminopimelate  (cytosol)

207. TECA4S (rxn10197_c0)
   30 UDP-N-acetyl-D-galactosamine + H2O + 30 UDP-glucose → 30 UDP + 30 H+ + 30 UMP + tcam  (cytosol)

208. rxn00625 (rxn00625_c0)
   H2S2O3 → S + Sulfite  (cytosol)

209. Biotin synthase (rxn08180_c0), EC 2.8.1.6
   S + Dethiobiotin + S-Adenosyl-L-methionine → L-Methionine + H+ + BIOT + 5'-Deoxyadenosine  (cytosol)

210. S-Adenosyl-L-methionine hydrolase (rxn00125_c0), EC 3.3.1.2
   H+ + 5-Methylthioadenosine + L-Homoserine → H2O + S-Adenosyl-L-methionine  (cytosol)

211. Methyltransferase (rxn11944_c0), EC 2.1.1.-
   S-Adenosyl-L-methionine + Tetrahydropteroyltri-L-glutamate → S-Adenosyl-homocysteine + H+ + 5-Methyltetrahydropteroyltri-L-glutamate  (cytosol)
   Genes: ASF75_RS06755

212. 2-octaprenyl-6-methoxyphenol hydroxylase (rxn09042_c0)
   2-Octaprenyl-6-methoxyphenol + 0.5 O2 → 2-Octaprenyl-6-methoxy-1,4-benzoquinol  (cytosol)

213. menaquinone biosynthesis protein-related (rxn04675_c0), EC 2.5.1.64, 4.1.1.71, 4.1.3.-
   2-Oxoglutarate + H+ + Isochorismate → CO2 + Pyruvate + SHCHC  (cytosol)

214. Adenosine 3',5'-bisphosphate 3'-phosphohydrolase (rxn00137_c0), EC 3.1.3.7
   H2O + Adenosine 3-5-bisphosphate → Phosphate + AMP  (cytosol)

215. 2-Octaprenyl-3-methyl-6-methoxy-1,4-benzoquinol hydroxylase (rxn09040_c0)
   0.5 O2 + 2-Octaprenyl3-methyl-6-methoxy- 1,4-benzoquinol → 2-Octaprenyl-3-methyl-5-hydroxy-6-methoxy-1,4-benzoquinol  (cytosol)

216. CDP-glycerol:poly(glycerophosphate) glycerophosphotransferase (rxn10192_c0), EC 2.7.8.12
   45 CDPglycerol + N-Acetyl-beta-D-mannosaminyl-1,4-N-acetyl-D- glucosaminyldiphosphoundecaprenol → 45 CMP + 45 H+ + Prenol-45n teichoic acid  (cytosol)

217. Poly(glycerol-phosphate) alpha-glucosyltransferase (rxn10193_c0), EC 2.4.1.52
   45 UDP-glucose + Prenol-45n teichoic acid → 45 UDP + Prenol-45n teichoic acid-glucose substituted  (cytosol)

218. O3-acetyl-L-serine:thiosulfate 2-amino-2-carboxyethyltransferase (reducing, L-cysteine-forming) (rxn05733_c0), EC 2.5.1.47, 2.5.1.49
   H2S2O3 + O-Acetyl-L-serine + trdrd → Acetate + H+ + Sulfite + L-Cysteine + trdox  (cytosol)
   Genes: ASF75_RS08475

219. peptide-methionine:thioredoxin-disulfide S-oxidoreductase (rxn07438_c0), EC 1.8.4.12
   H2O + trdox + Peptide-L-methionine ⇌ trdrd + Peptide-L-methionine (R)-S-oxide  (cytosol)
   Genes: ASF75_RS12225

220. hydrogen peroxide reductase (thioredoxin) (rxn09296_c0), EC 1.11.1.-
   H2O2 + trdrd → 2 H2O + trdox  (cytosol)
   Genes: ASF75_RS10030 or ASF75_RS15875

221. biotin-carboxyl-carrier-protein:carbon-dioxide ligase (ADP-forming) (rxn06672_c0), EC 6.3.4.14
   ATP + H2CO3 + Holo-[carboxylase] → ADP + Phosphate + H+ + Carboxybiotin-carboxyl-carrier protein  (cytosol)
   Genes: ASF75_RS09670 and ASF75_RS09670

222. Acetyl-CoA:carbon-dioxide ligase (ADP-forming) (rxn06673_c0), EC 6.4.1.2
   Acetyl-CoA + Carboxybiotin-carboxyl-carrier protein → Malonyl-CoA + Holo-[carboxylase]  (cytosol)
   Genes: ASF75_RS09705 and ASF75_RS09705

223. b-ketoacyl synthetase (n-C18:1) (rxn10030_c0)
   15 NADPH + Acetyl-CoA + 22 H+ + 8 Malonyl-CoA → 7 H2O + 15 NADP + 9 CoA + 8 CO2 + octadecenoate  (cytosol)

224. NADH dehydrogenase (menaquinone-8 & 0 protons) (rxn08971_c0), EC 1.6.5.3
   NADH + H+ + Menaquinone 8 → NAD + Menaquinol 8  (cytosol)
   Genes: ASF75_RS02830 or ASF75_RS07305 or ASF75_RS15490

225. fumarate reductase (rxn08527_c0), EC 1.3.99.1
   Fumarate + Menaquinol 8 ⇌ Succinate + Menaquinone 8  (cytosol)
   Genes: ASF75_RS09585 and ASF75_RS09590

226. fumarate reductase (rxn08528_c0), EC 1.3.99.1
   Fumarate + 2-Demethylmenaquinol 8 ⇌ Succinate + 2-Demethylmenaquinone 8  (cytosol)
   Genes: ASF75_RS09585 and ASF75_RS09590

227. quinone reductase (rxn08976_c0), EC 1.6.5.2, 1.6.5.3
   NADH + H+ + 2-Demethylmenaquinone 8 → NAD + 2-Demethylmenaquinol 8  (cytosol)
   Genes: ASF75_RS02830 or ASF75_RS07305 or ASF75_RS15490

228. dihydroorotic acid (menaquinone-8) (rxn08336_c0), EC 1.3.3.1
   S-Dihydroorotate + Menaquinone 8 → Orotate + Menaquinol 8  (cytosol)
   Genes: ASF75_RS00680

229. Malate dehydrogenase (menaquinone 8 as acceptor) (rxn08901_c0), EC 1.1.99.16
   L-Malate + Menaquinone 8 → Oxaloacetate + Menaquinol 8  (cytosol)
   Genes: ASF75_RS09300

230. L-Lactate dehydrogenase (menaquinone) (rxn08793_c0), EC 1.1.2.3
   L-Lactate + Menaquinone 8 → Pyruvate + Menaquinol 8  (cytosol)
   Genes: ASF75_RS08215